One subsystem of Path2Models BMID000000142343, a genome-scale metabolic model of Streptococcus pneumoniae SPN034183: 1 reaction and 1 gene.
The model assigns no subsystems; reactions are grouped by the KEGG pathway of their KEGG reaction, so a group may be only a fragment of its pathway. Arrows are two-way because the pipeline did not curate directions.

reaction | equation | compartment | EC | gene rule | PMID
acetyl-CoA:acetoacetyl-CoA C-acetyltransferase (thioester-hydrolysing, carboxymethyl-forming) | H(+) + CoA + (3S)-3-hydroxy-3-methylglutaryl-CoA(5-) ⇌ acetoacetyl-CoA(4-) + H2O + acetyl-CoA(4-) | intracellular | 2.3.3.10, 4.1.3.5 | SPN034183_15160 | -

Subsystem: Synthesis and degradation of ketone bodies